A KEGG organism pathway
Organism: Microbulbifer sp. YPW1 (Prokaryotes > Bacteria > other Gammaproteobacteria > Microbulbifer)
Derived from the reference map by orthology, which does not show that the pathway is active here.
Only part of this genome's gene assignments is listed here.

Reaction sequence 1:
1) 3-Phospho-D-glycerate => 3-Phosphonooxypyruvate. 3-Phospho-D-glycerate + NAD+ <=> 3-Phosphonooxypyruvate + NADH + H+ (R01513, EC 1.1.1.95). Catalysed by D-3-phosphoglycerate dehydrogenase / 2-oxoglutarate reductase: serA (HUW35_04445).
2) 3-Phosphonooxypyruvate => O-Phospho-L-serine. O-Phospho-L-serine + 2-Oxoglutarate <=> 3-Phosphonooxypyruvate + L-Glutamate (R04173, EC 2.6.1.52). Catalysed by phosphoserine aminotransferase: serC (HUW35_17530).
3) O-Phospho-L-serine => L-Serine. O-Phospho-L-serine + H2O <=> L-Serine + Orthophosphate (R00582, EC 3.1.3.3). Catalysed by phosphoserine phosphatase: serB (HUW35_05010).

Further reactions:
* 2-Phospho-D-glycerate <=> Phosphoenolpyruvate. 2-Phospho-D-glycerate <=> Phosphoenolpyruvate + H2O (R00658, EC 4.2.1.11). Catalysed by enolase 1/2/3: eno (HUW35_13295).
* Phosphoenolpyruvate => Oxaloacetate. Orthophosphate + Oxaloacetate <=> H2O + Phosphoenolpyruvate + CO2 (R00345, EC 4.1.1.31). Catalysed by phosphoenolpyruvate carboxylase: ppc (HUW35_05155).
* Acetate <=> Acetyl phosphate. ATP + Acetate <=> ADP + Acetyl phosphate (R00315, EC 2.7.2.1). Catalysed by acetate kinase: HUW35_15935.
* Acetyl phosphate <=> Acetyl-CoA. Acetyl-CoA + Orthophosphate <=> CoA + Acetyl phosphate (R00230, EC 2.3.1.8). Catalysed by phosphate acetyltransferase: pta (HUW35_15940).
* Acetate <=> Acetyl-CoA. ATP + Acetate + CoA <=> AMP + Diphosphate + Acetyl-CoA (R00235, EC 6.2.1.1). Catalysed by acetyl-CoA synthetase: acs (HUW35_04825), acs (HUW35_11355).
* Pyruvate => Phosphoenolpyruvate. ATP + Pyruvate + H2O <=> AMP + Phosphoenolpyruvate + Orthophosphate (R00199, EC 2.7.9.2). Catalysed by pyruvate, water dikinase: ppsA (HUW35_15660), ppsA (HUW35_15970).
* S-Formylglutathione => Formate. S-Formylglutathione + H2O <=> Formate + Glutathione (R00527, EC 3.1.2.12). Catalysed by S-formylglutathione hydrolase: fghA (HUW35_09865).

The pathway described above: Methane metabolism - Microbulbifer sp. YPW1
KEGG pathway micy00680
Class: Metabolism > Energy metabolism

Modules complete in this genome:
* Serine biosynthesis, glycerate-3P => serine (M00020)
